Cardiolipin Biosynthesis CL(15:0/15:0/i-17:0/a-21:0) (SMP0204596)

Organism: Homo sapiens
Category: Metabolic

Summary
Cardiolipin (CL) is an important component of the inner mitochondrial membrane where it constitutes about 20% of the total lipid composition. It is essential for the optimal function of numerous enzymes that are involved in mitochondrial energy metabolism (Wikipedia). Cardiolipin biosynthesis occurs mainly in the mitochondria, but there also exists an alternative synthesis route for CDP-diacylglycerol that takes place in the endoplasmic reticulum. This second route may supplement this pathway. All membrane-localized enzymes are coloured dark green in the image. First, dihydroxyacetone phosphate (or glycerone phosphate) from glycolysis is used by the cytosolic enzyme glycerol-3-phosphate dehydrogenase [NAD(+)] to synthesize sn-glycerol 3-phosphate. Second, the mitochondrial outer membrane enzyme glycerol-3-phosphate acyltransferase esterifies an acyl-group to the sn-1 position of sn-glycerol 3-phosphate to form 1-acyl-sn-glycerol 3-phosphate (lysophosphatidic acid or LPA). Third, the enzyme 1-acyl-sn-glycerol-3-phosphate acyltransferase converts LPA into phosphatidic acid (PA or 1,2-diacyl-sn-glycerol 3-phosphate) by esterifying an acyl-group to the sn-2 position of the glycerol backbone. PA is then transferred to the inner mitochondrial membrane to continue cardiolipin synthesis. Fourth, magnesium-dependent phosphatidate cytidylyltransferase catalyzes the conversion of PA into CDP-diacylglycerol. Fifth, CDP-diacylglycerol--glycerol-3-phosphate 3-phosphatidyltransferase synthesizes phosphatidylglycerophosphate (PGP). Sixth, phosphatidylglycerophosphatase and protein-tyrosine phosphatase dephosphorylates PGP to form phosphatidylglycerol (PG). Last, cardiolipin synthase catalyzes the synthesis of cardiolipin by transferring a phosphatidyl group from a second CDP-diacylglycerol to PG. It requires a divalent metal cation cofactor.

Reactions among these elements
1. Dihydroxyacetone phosphate + NADH => Glycerol 3-phosphate + NAD; enzyme: Glycerol-3-phosphate dehydrogenase [NAD(+)], cytoplasmic (GPD1)
2. CDP-DG(15:0/15:0) + Glycerol 3-phosphate => PGP(15:0/15:0) + Cytidine monophosphate; enzyme: CDP-diacylglycerol--glycerol-3-phosphate 3-phosphatidyltransferase, mitochondrial
3. Pentadecanoyl-CoA + Glycerol 3-phosphate => Coenzyme A + LysoPA(15:0/0:0); enzyme: Glycerol-3-phosphate acyltransferase (GPAM), glycerol-3-phosphate acyltransferase
4. LysoPA(15:0/0:0) + Pentadecanoyl-CoA => Coenzyme A + PA(15:0/15:0); enzyme: 1-Acyl-sn-glycerol-3-phosphate acyltransferase epsilon

Proteins
Glycerol-3-phosphate dehydrogenase [NAD(+)], cytoplasmic (GPD1, P21695); 1-Acyl-sn-glycerol-3-phosphate acyltransferase epsilon (AGPAT5, Q9NUQ2); Phosphatidate cytidylyltransferase 2 (CDS2, O95674); CDP-diacylglycerol--glycerol-3-phosphate 3-phosphatidyltransferase, mitochondrial (PGS1, Q32NB8); Phosphatidylglycerophosphatase and protein-tyrosine phosphatase 1 (PTPMT1, Q8WUK0); Cardiolipin synthase (CRLS1, Q9UJA2); Glycerol-3-phosphate acyltransferase

Genes in the diagram
GPAM

Metabolites
CDP-DG(15:0/15:0); CDP-DG(i-17:0/a-21:0); Coenzyme A; Cytidine monophosphate; Cytidine triphosphate; Dihydroxyacetone phosphate; Glycerol 3-phosphate; Hydrogen Ion; LysoPA(15:0/0:0); NAD; NADH; PA(15:0/15:0); Pentadecanoyl-CoA; PG(16:0/16:0); PGP(15:0/15:0); Phosphate; Pyrophosphate; Water

References
PMID 16678169, PMID 21173190, PMID 22409430, PMID 16460752, PMID 24549054, PMID 7772607, PMID 14702039, PMID 17974005